Glycerolipid metabolism in Streptomyces scabiei 87.22
Subsystem of KBase model GCF_000091305.1, a genome-scale metabolic model of Streptomyces scabiei 87.22. It holds 3 reactions and 30 genes.
The model file names no subsystems; reactions are grouped by the subsystem or pathway that their identifiers have in BiGG, VMH, KEGG or MetaCyc, so a group may be only a fragment of its pathway.

1. ATP:glycerol 3-phosphotransferase, EC 2.7.1.30
   ATP + Glycerol ⇌ ADP + H+ + Glycerol-3-phosphate  (cytosol)
   Genes: SCAB_RS35070 and SCAB_RS42720

2. Glycerol:NAD+ oxidoreductase, EC 1.1.1.-, 1.1.1.1, 1.1.1.21
   NAD + Glycerol ⇌ NADH + H+ + D-Glyceraldehyde  (cytosol)
   Genes: SCAB_RS00950 and SCAB_RS28080 and SCAB_RS24635 and SCAB_RS20400 and SCAB_RS16325 and SCAB_RS06625 and SCAB_RS39760 and SCAB_RS31335 and SCAB_RS22650 and SCAB_RS34755 and SCAB_RS05055 and SCAB_RS11175

3. D-Glyceraldehyde:NAD+ oxidoreductase, EC 1.2.1.3
   H2O + NAD + D-Glyceraldehyde → NADH + 2 H+ + Glycerate  (cytosol)
   Genes: SCAB_RS04610 and SCAB_RS43170 and SCAB_RS43230 and SCAB_RS04000 and SCAB_RS01770 and SCAB_RS38820 and SCAB_RS16470 and SCAB_RS34750 and SCAB_RS31240 and SCAB_RS16465 and SCAB_RS38205 and SCAB_RS00895 and SCAB_RS17095 and SCAB_RS41915 and SCAB_RS24835 and SCAB_RS04305

Genes: SCAB_RS35070, SCAB_RS42720, SCAB_RS00950, SCAB_RS28080, SCAB_RS24635, SCAB_RS20400, SCAB_RS16325, SCAB_RS06625, SCAB_RS39760, SCAB_RS31335, SCAB_RS22650, SCAB_RS34755, SCAB_RS05055, SCAB_RS11175, SCAB_RS04610, SCAB_RS43170, SCAB_RS43230, SCAB_RS04000, SCAB_RS01770, SCAB_RS38820, SCAB_RS16470, SCAB_RS34750, SCAB_RS31240, SCAB_RS16465, SCAB_RS38205, SCAB_RS00895, SCAB_RS17095, SCAB_RS41915, SCAB_RS24835, SCAB_RS04305